KBase model GCF_000023705.1, a genome-scale metabolic model of Methylotenera mobilis JLW8: subsystems with one or two reactions
The model file names no subsystems; reactions are grouped by the subsystem or pathway that their identifiers have in BiGG, VMH, KEGG or MetaCyc, so a group may be only a fragment of its pathway.

Biosynthesis of siderophore group nonribosomal peptides
- H2O + Isochorismate -> Pyruvate + 2,3-Dihydroxy-2,3-dihydrobenzoate in the cytosol. Isochorismate pyruvate-hydrolase (EC 3.3.2.1), encoded by MMOL_RS00230 and MMOL_RS00250.

Lysine degradation
- L-Lysine + H+ -> CO2 + Cadaverine in the cytosol. L-lysine carboxy-lyase (cadaverine-forming) (EC 4.1.1.18), encoded by MMOL_RS07750.
- 2-Oxo-6-aminocaproate -> H2O + H+ + delta1-Piperideine-2-carboxylate in the cytosol. 6-Amino-2-oxohexanoate cyclation, no gene assigned.

Cysteine Metabolism
- H2O + ATP + GTP + Sulfate <-> Phosphate + PPi + GDP + H+ + APS in the cytosol. Sulfate adenyltransferase, encoded by MMOL_RS05090 and MMOL_RS05085.
- H2S2O3 + O-Acetyl-L-serine + trdrd -> Acetate + H+ + Sulfite + L-Cysteine + trdox in the cytosol. O3-acetyl-L-serine:thiosulfate 2-amino-2-carboxyethyltransferase (reducing, L-cysteine-forming) (EC 2.5.1.47, 2.5.1.49), encoded by MMOL_RS04060 and MMOL_RS03595.

superpathway of (Kdo)2-lipid A biosynthesis
- D-Arabinose5-phosphate <-> D-Ribulose5-phosphate in the cytosol. D-arabinose-5-phosphate aldose-ketose-isomerase (EC 5.3.1.13), encoded by MMOL_RS10970.

(aminomethyl)phosphonate degradation
- H2O + PPi -> 2 Phosphate + H+ in the cytosol. diphosphate phosphohydrolase (EC 3.6.1.1), encoded by MMOL_RS10010.

Lipid A-core biosynthesis (E. coli K-12)
- 3 H+ + kdo2-lipid a + ADP-L-glycero-D-manno-heptose <-> ADP + heptosyl-kdo2-lipidA in the cytosol. heptosyltransferase I (LPS core synthesis) (EC 2.4.-.-), encoded by MMOL_RS08795.
- ADP-L-glycero-D-manno-heptose + heptosyl-kdo2-lipidA <-> ADP + heptosyl-heptosyl-kdo2-lipidA in the cytosol. heptosyltransferase II (LPS core synthesis) (EC 2.-.-.-), encoded by MMOL_RS08710.

Transport, Vacuolar
- H2O [cytosol] -> H2O [extracellular space]. H2Ot5, no gene assigned.
- L-Glutamate [extracellular space] + H+ [extracellular space] <-> L-Glutamate [cytosol] + H+ [cytosol]. GLUt2, encoded by MMOL_RS11225.

Inositol phosphate metabolism
- H2O + Inositol 1-phosphate -> Phosphate + L-Inositol in the cytosol. 1D-myo-Inositol 1-phosphate phosphohydrolase (EC 3.1.3.25), encoded by MMOL_RS08450.
- H2O + Inositol 4-phosphate -> Phosphate + L-Inositol in the cytosol. 1D-myo-Inositol 4-phosphate phosphohydrolase (EC 3.1.3.25), encoded by MMOL_RS08450.

Purine and Pyrimidine Biosynthesis
- S-Dihydroorotate + Menaquinone 8 -> Orotate + Menaquinol 8 in the cytosol. dihydroorotic acid (menaquinone-8) (EC 1.3.3.1), encoded by MMOL_RS09860.

Butirosin and neomycin biosynthesis
- NADH + FMN + 2 H+ -> NAD + FMNH2 in the cytosol. FMNH2:NAD+ oxidoreductase (EC 1.5.1.-, 1.5.1.29, 1.5.1.39), encoded by MMOL_RS00480.

Teichoic acid biosynthesis
- Isopentenyldiphosphate + all-trans-Hexaprenyl diphosphate -> PPi + H+ + all-trans-Heptaprenyl diphosphate in the cytosol. trans-hexaprenyltranstransferase (EC 2.5.1.-, 2.5.1.30), encoded by MMOL_RS02640 or MMOL_RS11465.

superpathway of phospholipid biosynthesis I (bacteria)
- Glycerol-3-phosphate + strcoa -> CoA + 1-octadecanoyl-sn-glycerol 3-phosphate in the cytosol. acyl-CoA:sn-glycerol-3-phosphate 1-O-acyltransferase (EC 2.3.1.15), encoded by MMOL_RS05810 and MMOL_RS10465.

Peptidoglycan Metabolism
- ATP + NH3 + Undecaprenyl-diphospho-N-acetylmuramoyl-(N-acetylglucosamine)-L-alanyl-D-glutamyl-L-lysyl-D-alanyl-D-alanine -> ADP + Phosphate + H+ + Undecaprenyl-diphospho-N-acetylmuramoyl-(N-acetylglucosamine)-L-alanyl-D-glutaminyl-L-lysyl-D-alanyl-D-alanine in the cytosol. Undecaprenyl-diphospho-N-acetylmuramoyl-(N-acetylglucosamine)- (EC 6.3.1.2), encoded by MMOL_RS10815.

Pentose and glucuronate interconversions
- UTP + Glucose-1-phosphate <-> PPi + UDP-glucose in the cytosol. UTP:alpha-D-glucose-1-phosphate uridylyltransferase (EC 2.7.7.9), encoded by MMOL_RS09030.

superoxide radicals degradation
- 2 H+ + 2 O2- -> O2 + H2O2 in the cytosol. Superoxide:superoxide oxidoreductase (EC 1.15.1.1), encoded by MMOL_RS11110.

superpathway of chorismate metabolism
- H2O + GTP -> Formate + H+ + 7,8-Dihydroneopterin 3'-triphosphate in the cytosol. GTP 7,8-8,9-dihydrolase (EC 3.5.4.16), encoded by MMOL_RS03055.
- 1-4-Dihydroxy-2-naphthoate + Farnesylfarnesylgeraniol -> CO2 + PPi + 2-Demethylmenaquinol 8 in the cytosol. 1,4-dihydroxy-2-naphthoate octaprenyltransferase (EC 2.5.1.74), no gene assigned.

TCA cycle VII (acetate-producers)
- L-Malate + Ubiquinone-8 -> Oxaloacetate + Ubiquinol-8 in the cytosol. FAD-dependent malate dehydrogenase (EC 1.1.5.4, 1.1.99.16), encoded by MMOL_RS05300.

Galactose metabolism
- UDP-glucose <-> UDP-galactose in the cytosol. UDPglucose 4-epimerase (EC 5.1.3.2), encoded by MMOL_RS05260 and MMOL_RS08735.

Oxidoreduction of electron transfer metabolites
- NADH [cytosol] + 4.5 H+ [cytosol] + Ubiquinone-8 [cytosol] <-> NAD [cytosol] + 3.5 H+ [extracellular space] + Ubiquinol-8 [cytosol]. NADH dehydrogenase (ubiquinone-8 & 3.5 protons) (EC 1.6.5.3), encoded by MMOL_RS08090 and MMOL_RS08110 and MMOL_RS08145 and MMOL_RS08120 and MMOL_RS08115 and MMOL_RS08085 and MMOL_RS08135 and MMOL_RS08105 and MMOL_RS08095 and MMOL_RS08125 and MMOL_RS08100 and MMOL_RS08130 and MMOL_RS08140 and MMOL_RS08080.

rubber biosynthesis
- Isopentenyldiphosphate + Farnesyldiphosphate -> PPi + H+ + trans,trans,cis-Geranylgeranyl diphosphate in the cytosol. Farnesyl diphosphate:Isopentenyl diphosphate farnesyl cistransferase (EC 2.5.1.-), encoded by MMOL_RS05900.

glycerol degradation V
- Phosphoenolpyruvate + Glycerone <-> Pyruvate + Glycerone-phosphate in the cytosol. Phosphoenolpyruvate:glycerone phosphotransferase (EC 2.7.1.121), encoded by MMOL_RS06990 or MMOL_RS06995.

heterolactic fermentation
- NAD + 6-Phospho-D-gluconate <-> NADH + CO2 + D-Ribulose5-phosphate in the cytosol. rxn11040 (EC 1.1.1.343, 1.1.1.44), encoded by MMOL_RS00700.

ATP biosynthesis
- ADP [cytosol] + Phosphate [cytosol] + 4 H+ [extracellular space] <-> H2O [cytosol] + ATP [cytosol] + 3 H+ [cytosol]. F(1)-ATPase (EC 3.6.3.14, 7.1.2.2), encoded by MMOL_RS11815 and MMOL_RS11795 and MMOL_RS11790 and MMOL_RS11775 and MMOL_RS11785 and MMOL_RS11780.

adenosylcobalamin biosynthesis II (aerobic)
- S-Adenosyl-L-methionine + UroporphyrinogenIII <-> S-Adenosyl-homocysteine + H+ + Precorrin 1 in the cytosol. S-adenosyl-L-methionine:uroporphyrinogen-III C-methyltransferase (EC 2.1.1.107), encoded by MMOL_RS09445.
- S-Adenosyl-L-methionine + Precorrin 1 <-> S-Adenosyl-homocysteine + Precorrin 2 in the cytosol. S-adenosyl-L-methionine:precorrin-1 C-methyltransferase (EC 2.1.1.107), encoded by MMOL_RS09445.

D-Alanine metabolism
- L-Alanine <-> D-Alanine in the cytosol. alanine racemase (EC 5.1.1.1), encoded by MMOL_RS05985.
- ATP + 2 D-Alanine -> ADP + Phosphate + H+ + Ala-Ala in the cytosol. D-AlanineD-Alanine ligase (ADP-forming) (EC 6.3.2.4), no gene assigned.

Butanoate metabolism
- ATP + CoA + Acetoacetate -> PPi + AMP + H+ + Acetoacetyl-CoA in the cytosol. Acetoacetate:CoA ligase (AMP-forming) (EC 6.2.1.16), encoded by MMOL_RS10050 and MMOL_RS11965 and MMOL_RS00190.

aerobic respiration I (cytochrome c)
- NADH + H+ + Ubiquinone-8 -> NAD + Ubiquinol-8 in the cytosol. dihydronicotinamide adenine dinucleotide-coenzyme Q reductase (EC 1.6.5.2, 1.6.5.3, 1.6.5.9), encoded by MMOL_RS10360.
- Succinate + Ubiquinone-8 <-> Fumarate + Ubiquinol-8 in the cytosol. fumarate reductase complex (i.e. FRD, involved in anaerobic respiration, repressed in aerobic respiration) (EC 1.3.5.1, 1.3.99.1), encoded by MMOL_RS03855 or (MMOL_RS03845 and MMOL_RS03850) or (MMOL_RS03855 and MMOL_RS03860).

ophiobolin F biosynthesis
- Isopentenyldiphosphate + Geranylgeranyl diphosphate -> PPi + H+ + pendp in the cytosol. geranylgeranyl-diphosphate:isopentenyl-diphosphate transtransferase (EC 2.5.1.81), encoded by MMOL_RS02640 or MMOL_RS11465.

Quinone Biosynthesis
- Isopentenyldiphosphate + pendp -> PPi + H+ + all-trans-Hexaprenyl diphosphate in the cytosol. PPTT (EC 2.5.1.-, 2.5.1.33), encoded by MMOL_RS02640 or MMOL_RS11465.

Carbon fixation in photosynthetic organisms
- D-fructose-6-phosphate + Glyceraldehyde3-phosphate <-> D-Xylulose5-phosphate + D-Erythrose4-phosphate in the cytosol. D-Fructose 6-phosphate:D-glyceraldehyde-3-phosphate glycolaldehyde transferase (EC 2.2.1.1), encoded by MMOL_RS10040.

long-chain fatty acid activation
- ATP + CoA + ocdca -> PPi + AMP + H+ + strcoa in the cytosol. acyl-coenzyme A ligase (EC 6.2.1.3), encoded by MMOL_RS10050 and MMOL_RS11965 and MMOL_RS00190.
- ATP + CoA + Myristic acid -> PPi + AMP + H+ + Myristoyl-CoA in the cytosol. acyl-coenzyme A ligase (EC 6.2.1.3), encoded by MMOL_RS10050 and MMOL_RS11965 and MMOL_RS00190.

Carbon fixation pathways in prokaryotes
- Fumarate + FADH2 -> FAD + Succinate + H+ in the cytosol. Succinate:(acceptor) oxidoreductase (EC 1.3.99.1), encoded by MMOL_RS03845 or MMOL_RS03850 or (MMOL_RS03855 and MMOL_RS03860).

Glycerolipid metabolism
- NAD + Glycerol <-> NADH + H+ + D-Glyceraldehyde in the cytosol. Glycerol:NAD+ oxidoreductase (EC 1.1.1.-, 1.1.1.1, 1.1.1.21), encoded by MMOL_RS09185.
- H2O + NAD + D-Glyceraldehyde -> NADH + 2 H+ + Glycerate in the cytosol. D-Glyceraldehyde:NAD+ oxidoreductase (EC 1.2.1.3), encoded by MMOL_RS04035.

Nucleotide Metabolism
- AMP + Triphosphate <-> ADP + PPi in the cytosol. adenylate kinase (Inorganic triphosphate), encoded by MMOL_RS02955.

Aminobenzoate degradation
- H2O + 4-Nitrophenyl phosphate -> Phosphate + PNP in the cytosol. 4-Nitrophenyl phosphate phosphohydrolase (EC 3.1.3.1, 3.1.3.2, 3.1.3.41), encoded by MMOL_RS01325 and MMOL_RS11885.

superpathway of histidine, purine, and pyrimidine biosynthesis
- S-Dihydroorotate + Ubiquinone-8 -> Orotate + Ubiquinol-8 in the cytosol. (S)-dihydroorotate:quinone oxidoreductase (EC 1.3.3.1, 1.3.5.2), encoded by MMOL_RS09860.

Transport, Outer Membrane Porin
- K+ [extracellular space] <-> K+ [cytosol]. Potassium uptake (EC 1.A.1.-.-), encoded by MMOL_RS01920.

Respiration
- NADP + H+ + Reducedferredoxin <-> NADPH + Oxidizedferredoxin in the cytosol. Ferredoxin:NADP+ oxidoreductase (EC 1.18.1.2), encoded by MMOL_RS00710.

superpathway of purine nucleotides de novo biosynthesis II
- ATP + Formate + GAR -> ADP + Phosphate + H+ + N-Formyl-GAR in the cytosol. glycinamide ribonucleotide transformylase (EC 2.1.2.-), encoded by MMOL_RS06500.

pentose phosphate pathway (oxidative branch) I
- NADP + D-glucose-6-phosphate <-> NADPH + H+ + 6-phospho-D-glucono-1-5-lactone in the cytosol. D-glucose-6-phosphate:NADP+ 1-oxidoreductase (EC 1.1.1.363, 1.1.1.49), encoded by MMOL_RS07740.

Fatty acid activation
- ATP + CoA + octadecenoate -> PPi + AMP + Octadecenoyl-CoA in the cytosol. fatty-acid--CoA ligase (octadecenoate), encoded by MMOL_RS10050 and MMOL_RS11965 and MMOL_RS00190.

Phenylalanine metabolism
- 2-Oxoglutarate + L-Phenylalanine <-> L-Glutamate + Phenylpyruvate in the cytosol. L-Phenylalanine:2-oxoglutarate aminotransferase (EC 2.6.1.1, 2.6.1.5, 2.6.1.57), encoded by MMOL_RS01585 and MMOL_RS05040.

L-lysine biosynthesis I
- Pyruvate + L-Aspartate4-semialdehyde -> 2 H2O + H+ + Dihydrodipicolinate in the cytosol. L-Aspartate-4-semialdehyde hydro-lyase (adding pyruvate and cyclizing) (EC 4.2.1.52), no gene assigned.

L-isoleucine degradation I
- NAD + CoA + 3MOP -> NADH + CO2 + 2-Methylbutyryl-CoA in the cytosol. (S)-3-methyl-2-oxopentanoate:NAD+ 2-oxidoreductase (CoA-methylbutanoylating) (EC 1.2.1.-, 1.2.1.25), no gene assigned.

L-leucine degradation I
- NAD + CoA + 4MOP -> NADH + CO2 + Isovaleryl-CoA in the cytosol. 4-methyl-2-oxopentanoate:NAD+ oxidoreductase (CoA-mehtylpropanoylating) (EC 1.2.1.25), no gene assigned.

Threonine and Lysine Metabolism
- NADPH + NH3 + 2 H+ + tetrahydrodipicolinate -> NADP + meso-2,6-Diaminopimelate in the cytosol. diaminopimelate dehydrogenase, no gene assigned.

Fatty acid synthesis
- 16 NADPH + 15 H+ + Acetoacetyl-ACP + 7 Malonyl-acyl-carrierprotein- -> 8 H2O + 16 NADP + 7 CO2 + 7 ACP + Octadecanoyl-ACP in the cytosol. Fatty acid biosynthesis (n-C18:0), no gene assigned.

Lipids
- 12 NADPH + Acetyl-CoA + 17 H+ + 6 Malonyl-CoA -> 5 H2O + 12 NADP + 7 CoA + 6 CO2 + Myristic acid in the cytosol. b-ketoacyl synthetase (n-C14:0), no gene assigned.

Transport, extracellular
- Ca2+ [extracellular space] + H+ [cytosol] -> Ca2+ [cytosol] + H+ [extracellular space]. calcium transport in/out via proton antiporter (EC 2.A.19.-.-), no gene assigned.

Valine, leucine, and isoleucine metabolism
- NAD + 2-Isopropylmalate -> NADH + CO2 + 4MOP in the cytosol. 3-isopropylmalate dehydrogenase, no gene assigned.